One subsystem of Lactobacillus equigenerosi strain NRIC 0697 (Tjmoutinho/Lactobacillus), a genome-scale metabolic model of Limosilactobacillus equigenerosi: 10 reactions and 12 genes.
The model file names no subsystems; reactions are grouped by the subsystem or pathway that their identifiers have in BiGG, VMH, KEGG or MetaCyc, so a group may be only a fragment of its pathway.

reaction | equation | compartment | EC | gene rule | PMID
ATP:D-ribulose 5-phosphotransferase | ATP + D-Ribulose <-> ADP + H+ + D-Ribulose5-phosphate | cytosol | 2.7.1.16, 2.7.1.47 | 417373_._4_._peg_._467 | -
D-xylose aldose-ketose-isomerase | Xylose <-> D-Lyxulose | cytosol | 5.3.1.5 | 417373_._4_._peg_._415 or 417373_._4_._peg_._333 | -
ATP:D-xylulose 5-phosphotransferase | ATP + D-Lyxulose <-> ADP + H+ + D-Xylulose5-phosphate | cytosol | 2.7.1.17 | 417373_._4_._peg_._416 | -
L-ribulose-5-phosphate 4-epimerase | L-ribulose-5-phosphate <-> D-Xylulose5-phosphate | cytosol | 5.1.3.4 | 417373_._4_._peg_._468 | -
UTP:alpha-D-glucose-1-phosphate uridylyltransferase | UTP + Glucose-1-phosphate <-> PPi + UDP-glucose | cytosol | 2.7.7.9 | 417373_._4_._peg_._286 | -
L-Arabitol:NADP+ 1-oxidoreductase | NADP + L-Lyxitol <-> NADPH + H+ + L-Arabinose | cytosol | 1.1.1.21 | 417373_._4_._peg_._464 or 417373_._4_._peg_._926 | -
L-Arabinose aldose-ketose-isomerase | L-Arabinose <-> L-Ribulose | cytosol | 5.3.1.4 | 417373_._4_._peg_._465 or 417373_._4_._peg_._226 | -
ATP:L-ribulose 5-phosphotransferase | ATP + L-Ribulose <-> ADP + H+ + L-ribulose-5-phosphate | cytosol | 2.7.1.16 | 417373_._4_._peg_._467 | -
L-ribulose-5-phosphate 3-epimerase | L-ribulose-5-phosphate <-> L-Xylulose 5-phosphate | cytosol | 5.-.-.-, 5.1.3.1, 5.1.3.22 | 417373_._4_._peg_._185 | -
L-xylulose 1-phosphate glycolaldehyde-lyase (glycerone-phosphate-forming) | L-Xylulose 1-phosphate <-> Glycerone-phosphate + Glycolaldehyde | cytosol | 4.1.2.19 | 417373_._4_._peg_._140 | -

Subsystem: Pentose and glucuronate interconversions